One subsystem of AGORA2 Staphylococcus epidermidis RP62A, a genome-scale metabolic model of Staphylococcus epidermidis RP62A, version 2.01: 13 reactions and 25 genes.

- Glycine + O2 → Hydrogen peroxide + Iminoglycine in the cytosol. Glycine oxidase (EC 1.4.3.19), encoded by 176279.9.2017.peg.
- 1-deoxy-D-xylulose 5-phosphate + Iminoglycine + Thiocarboxy-[ThiS protein] ⇌ 2-[(2R,5Z)-2-Carboxy-4-methylthiazol-5(2H)-ylidene]ethyl phosphate + 2 H2O + H+ + [ThiS protein] in the cytosol. Thiazole synthase, encoded by 176279.9.2019.peg.
- Glycine + H2O + O2 → glyoxylate + Hydrogen peroxide + Ammonium in the cytosol. Glycine oxidase (EC 1.4.3.19, 1.4.3.3), encoded by SERP_RS10300 or WP_002456682.1.
- Adenylyl-[ThiS protein] + S-sulfanylcysteine-[IscS protein] + NADPH ⇌ AMP + HS-[IscS protein] + NADP+ + Thiocarboxy-[ThiS protein] in the cytosol. tRNA uracil 4-sulfurtransferase, encoded by 176279.9.1247_15.peg.
- ATP + L-cysteine + 1-deoxy-D-xylulose 5-phosphate + L-tyrosine → 4-Hydroxy-benzyl alcohol + 4-Methyl-5-(2-phosphoethyl)-thiazole + L-alanine + AMP + CO2 + H2O + H+ + Diphosphate in the cytosol. thiazole phosphate synthesis, encoded by unknown genes and (WP_002438997.1 or EQW00_RS06155 [WP_001830848.1] or SERP_RS05885) and SERP_RS10305 and SERP_RS10315 and SERP_RS10310.
- 2-Methyl-4-amino-5-hydroxymethylpyrimidine diphosphate + 4-Methyl-5-(2-phosphoethyl)-thiazole + H+ → Diphosphate + Thiamin monophosphate in the cytosol. thiamine-phosphate diphosphorylase (EC 2.5.1.3), encoded by SERP_RS08500 or SERP_RS10295.
- ATP + Thiamin monophosphate → ADP + Thiamine diphosphate in the cytosol. thiamine-phosphate kinase (EC 2.7.4.16), encoded by EQW00_RS10825 [WP_001832075.1] or SERP_RS01390.
- 2-Methyl-4-amino-5-hydroxymethylpyrimidine diphosphate + 4-Methyl-5-[2-(phosphonooxy)ethyl]-1,3-thiazole-2-carboxylate + 2 H+ ⇌ CO2 + Diphosphate + Thiamin monophosphate in the cytosol. Thiamine-phosphate diphosphorylase, encoded by 176279.9.1658_5.peg or 176279.9.2016_5.peg.
- ATP + Thiamin → AMP + H+ + Thiamine diphosphate in the cytosol. Thiamin Pyrophosphokinase (Ec 2.7.6.2), encoded by SERP_RS03985.
- H2O + Thiamin → 4-Amino-5-hydroxymethyl-2-methylpyrimidine + 4-Methyl-5-(2-hydroxyethyl)-thiazole + H+ in the cytosol. thiaminase (EC 3.5.99.2), encoded by SERP_RS08515 or (SERP_RS01270 or WP_002475564.1).
- 4-Amino-5-hydroxymethyl-2-methylpyrimidine + ATP → 4-Amino-2-methyl-5-phosphomethylpyrimidine + ADP + H+ in the cytosol. hydroxymethylpyrimidine kinase (ATP) (EC 2.7.1.49), encoded by SERP_RS08510.
- 4-Amino-2-methyl-5-phosphomethylpyrimidine + ATP → 2-Methyl-4-amino-5-hydroxymethylpyrimidine diphosphate + ADP in the cytosol. phosphomethylpyrimidine kinase (EC 2.7.4.7), encoded by 176279.9.1660_18.peg.
- 4-Methyl-5-(2-hydroxyethyl)-thiazole + ATP → 4-Methyl-5-(2-phosphoethyl)-thiazole + ADP + H+ in the cytosol. hydroxyethylthiazole kinase (EC 2.7.1.50), encoded by SERP_RS08505 or WP_001829971.1.

Subsystem: Thiamine metabolism